Path2Models BMID000000142005: Methane metabolism
Organism: Myxococcus fulvus (strain ATCC BAA-855 / HW-1)
31 reactions and 65 genes.
The model assigns no subsystems; reactions are grouped by the KEGG pathway of their KEGG reaction, so a group may be only a fragment of its pathway. Arrows are two-way because the pipeline did not curate directions.

reaction | equation | compartment | EC | gene rule | PMID
MNXR2184_i: D-fructose-1,6-bisphosphate D-glyceraldehyde-3-phosphate-lyase (glycerone-phosphate-forming) | D-fructofuranose 1,6-bisphosphate(4-) <=> D-glyceraldehyde 3-phosphate + glycerone phosphate | intracellular | 4.1.2.13 | LILAB_26890 or MetaCyc_GJEO_5386_MONOMER | -
MNXR1537_i: ATP:glycerone phosphotransferase | H(+) + ADP + glycerone phosphate <=> ATP + glycerone | intracellular | 2.7.1.29 | LILAB_05740 or MetaCyc_GJEO_1140_MONOMER | -
MNXR39694_i: ATP:D-fructose-6-phosphate 1-phosphotransferase | H(+) + D-fructofuranose 1,6-bisphosphate(4-) + ADP <=> ATP + beta-D-fructofuranose 6-phosphate(2-) | intracellular | 2.7.1.11 | LILAB_14605 or LILAB_19560 or LILAB_28205 or LILAB_30410 or MetaCyc_GJEO_2908_MONOMER or MetaCyc_GJEO_3909_MONOMER or MetaCyc_GJEO_5647_MONOMER | -
MNXR39683_i: D-Fructose-1,6-bisphosphate 1-phosphohydrolase | H2O + D-fructofuranose 1,6-bisphosphate(4-) <=> beta-D-fructofuranose 6-phosphate(2-) + phosphate | intracellular | 3.1.3.11 | LILAB_30410 or LILAB_14605 or LILAB_19560 or LILAB_28205 or MetaCyc_GJEO_6084_MONOMER | -
MNXR32268_i: 3-Phosphoserine:2-oxoglutarate aminotransferase | 2-oxoglutarate + O-phospho-L-serine <=> 3-phospho-hydroxypyruvate + L-glutamate | intracellular | 2.6.1.52 | LILAB_32660 or MetaCyc_GJEO_6546_MONOMER | -
MNXR4184_i: 3-Phospho-D-glycerate:NAD+ 2-oxidoreductase | H(+) + NADH(2-) + 3-phospho-hydroxypyruvate <=> 3-phospho-D-glycerate + NAD(+) | intracellular | 1.1.1.95 | LILAB_14695 or MetaCyc_GJEO_2926_MONOMER | -
MNXR4195_i: 2-Phospho-D-glycerate 2,3-phosphomutase | 3-phospho-D-glycerate <=> 2-phospho-D-glycerate | intracellular | 5.4.2.1, 5.4.2.4 | LILAB_02545 or LILAB_15920 or LILAB_20535 or LILAB_35140 or LILAB_36115 or MetaCyc_GJEO_3170_MONOMER or MetaCyc_GJEO_6380_MONOMER or MetaCyc_GJEO_7051_MONOMER or MetaCyc_GJEO_504_MONOMER | -
MNXR1898_i: 2-phospho-D-glycerate hydro-lyase (phosphoenolpyruvate-forming) | H2O + phosphoenolpyruvate <=> 2-phospho-D-glycerate | intracellular | 4.2.1.11 | LILAB_30390 or MetaCyc_GJEO_6080_MONOMER | -
MNXR2757_i: ATP:(R)-glycerate 2-phosphotransferase | H(+) + 2-phospho-D-glycerate + ADP <=> D-glycerate + ATP | intracellular | 2.7.1.165, 2.7.1.31 | MetaCyc_GJEO_7088_MONOMER | -
MNXR3464_i: (S)-malate:NAD+ oxidoreductase | H(+) + NADH(2-) + oxaloacetate <=> NAD(+) + (S)-malate | intracellular | 1.1.1.299, 1.1.1.37, 1.1.1.38 | LILAB_25675 | -
MNXR9750_i: (S)-Malate:CoA ligase (ADP-forming) | CoA + ATP + (S)-malate <=> (S)-malyl-CoA + ADP + phosphate | intracellular | 6.2.1.9 | MetaCyc_GJEO_5139_MONOMER | -
MNXR7109_i: (3S)-3-carboxy-3-hydroxypropanoyl-CoA glyoxylate-lyase (acetyl-CoA-forming) | acetyl-CoA(4-) + glyoxylate <=> (S)-malyl-CoA | intracellular | 4.1.3.24 | - | -
MNXR651_i: Formaldehyde:NAD+ oxidoreductase | H2O + formaldehyde + NAD(+) <=> 2 H(+) + NADH(2-) + formate | intracellular | 1.2.1.22, 1.2.1.24, 1.2.1.3, 1.2.1.32, 1.2.1.46, 1.5.1.12 | LILAB_04645 or LILAB_34735 or MetaCyc_GJEO_920_MONOMER | -
MNXR2200_i: Formate:NAD+ oxidoreductase | formate + NAD(+) <=> NADH(2-) + CO(2) | intracellular | 1.2.1.2 | LILAB_27475 or LILAB_27480 or LILAB_27485 or MetaCyc_GJEO_5502_MONOMER or MetaCyc_GJEO_5503_MONOMER or MetaCyc_GJEO_5968_MONOMER | -
MNXR4381_i: phosphate:oxaloacetate carboxy-lyase (adding phosphate;phosphoenolpyruvate-forming) | H(+) + oxaloacetate + phosphate <=> CO(2) + H2O + phosphoenolpyruvate | intracellular | 4.1.1.31 | LILAB_30860 or LILAB_02405 | -
MNXR56605_i: pyruvate:ferredoxin 2-oxidoreductase (CoA-acetylating) | H(+) + CO(2) + reduced ferredoxin + acetyl-CoA(4-) <=> CoA + oxidized ferredoxin + pyruvate | intracellular | 1.2.7.-, 1.2.7.1 | LILAB_07270 or LILAB_21025 or LILAB_21030 or LILAB_21035 or LILAB_29225 or LILAB_29235 | -
MNXR4414_i: ATP:pyruvate,water phosphotransferase | H2O + pyruvate + ATP <=> 2 H(+) + AMP + phosphoenolpyruvate + phosphate | intracellular | 2.7.9.2 | LILAB_12465 or LILAB_14960 or LILAB_25545 or MetaCyc_GJEO_2482_MONOMER | -
MNXR6148_i: formate:NADP+ oxidoreductase | formate + NADP(+) <=> CO(2) + NADPH | intracellular | 1.2.1.2, 1.2.1.43 | LILAB_27475 or LILAB_27480 or LILAB_27485 or MetaCyc_GJEO_5502_MONOMER or MetaCyc_GJEO_5503_MONOMER | -
MNXR2062_i: S-(hydroxymethyl)glutathione dehydrogenase | H(+) + NADH(2-) + S-formylglutathionate(1-) <=> S-(hydroxymethyl)glutathione(1-) + NAD(+) | intracellular | 1.-.-.-, 1.1.1.284 | LILAB_10925 | -
MNXR2064_i: S-(hydroxymethyl)glutathione synthase | formaldehyde + glutathione <=> S-(hydroxymethyl)glutathione(1-) | intracellular | 4.4.1.22 | - | -
MNXR640_i: methanol:NAD+ oxidoreductase | H(+) + NADH(2-) + formaldehyde <=> methanol + NAD(+) | intracellular | 1.1.1.244 | LILAB_15500 or LILAB_30035 | -
MNXR10335_i: Methanol:oxygen oxidereductase | hydrogen peroxide + formaldehyde <=> methanol + dioxygen | intracellular | 1.1.3.13 | LILAB_15500 or LILAB_30035 | -
MNXR14745_i: methanol:ferricytochrome-c oxidoreductase | 2 H(+) + 2 ferrocytochrome c + formaldehyde <=> methanol + 2 ferricytochrome c | intracellular | 1.1.2.7 | LILAB_15500 or LILAB_30035 | -
MNXR4826_i: S-Formylglutathione hydrolase | H2O + S-formylglutathionate(1-) <=> H(+) + formate + glutathione | intracellular | 3.1.2.12 | LILAB_10930 or MetaCyc_GJEO_2179_MONOMER | -
MNXR4486_i: O-phospho-L-serine phosphohydrolase | H2O + O-phospho-L-serine <=> L-serine + phosphate | intracellular | 3.1.3.2, 3.1.3.26, 3.1.3.3, 3.1.3.8 | LILAB_03190 or MetaCyc_GJEO_633_MONOMER | -
MNXR5465_i: L-Serine:glyoxylate aminotransferase | L-serine + glyoxylate <=> glycine + 3-hydroxypyruvate | intracellular | 2.6.1.45 | LILAB_07380 or LILAB_31780 or MetaCyc_GJEO_1468_MONOMER | -
MNXR2619_i: 5,10-Methylenetetrahydrofolate:glycine hydroxymethyltransferase | (6R)-5,10-methylenetetrahydrofolate + H2O + glycine <=> L-serine + (6S)-5,6,7,8-tetrahydrofolate | intracellular | 2.1.2.1 | LILAB_31780 or LILAB_22950 or MetaCyc_GJEO_6366_MONOMER | -
MNXR18595_i: 5,10-methylenetetrahydromethanopterin:glycine hydroxymethyltransferase | H2O + glycine + 5,10-methylenetetrahydromethanopterin(3-) <=> L-serine + 5,6,7,8-tetrahydromethanopterin(3-) | intracellular | 2.1.2.-, 2.1.2.1 | LILAB_31780 | -
MNXR390_i: ATP:acetate phosphotransferase | acetyl phosphate(2-) + ADP <=> acetate + ATP | intracellular | 2.7.2.1, 2.7.2.15 | - | -
MNXR453_i: Acetate:CoA ligase (AMP-forming) | diphosphate(3-) + AMP + acetyl-CoA(4-) <=> CoA + acetate + ATP | intracellular | 6.2.1.1 | LILAB_20525 or MetaCyc_GJEO_4100_MONOMER | -
MNXR4502_i: acetyl-CoA:phosphate acetyltransferase | CoA + acetyl phosphate(2-) <=> acetyl-CoA(4-) + phosphate | intracellular | 2.3.1.8 | - | -

Genes: LILAB_26890, MetaCyc_GJEO_5386_MONOMER, LILAB_30390, MetaCyc_GJEO_6080_MONOMER, LILAB_02545, LILAB_15920, LILAB_20535, LILAB_35140, LILAB_36115, MetaCyc_GJEO_3170_MONOMER, MetaCyc_GJEO_6380_MONOMER, MetaCyc_GJEO_7051_MONOMER, MetaCyc_GJEO_504_MONOMER, LILAB_14605, LILAB_19560, LILAB_28205, LILAB_30410, MetaCyc_GJEO_2908_MONOMER, MetaCyc_GJEO_3909_MONOMER, MetaCyc_GJEO_5647_MONOMER, MetaCyc_GJEO_6084_MONOMER, LILAB_20525, MetaCyc_GJEO_4100_MONOMER, LILAB_25675, LILAB_07380, LILAB_31780, MetaCyc_GJEO_1468_MONOMER, LILAB_14695, MetaCyc_GJEO_2926_MONOMER, LILAB_32660, MetaCyc_GJEO_6546_MONOMER, LILAB_03190, MetaCyc_GJEO_633_MONOMER, LILAB_22950, MetaCyc_GJEO_6366_MONOMER, LILAB_05740, MetaCyc_GJEO_1140_MONOMER, LILAB_30860, LILAB_02405, LILAB_12465, LILAB_14960, LILAB_25545, MetaCyc_GJEO_2482_MONOMER, LILAB_04645, LILAB_34735, MetaCyc_GJEO_920_MONOMER, LILAB_27475, LILAB_27480, LILAB_27485, MetaCyc_GJEO_5502_MONOMER, MetaCyc_GJEO_5503_MONOMER, MetaCyc_GJEO_5968_MONOMER, LILAB_10930, MetaCyc_GJEO_2179_MONOMER, LILAB_10925, LILAB_15500, LILAB_30035, LILAB_07270, LILAB_21025, LILAB_21030, LILAB_21035, LILAB_29225, LILAB_29235, MetaCyc_GJEO_7088_MONOMER, MetaCyc_GJEO_5139_MONOMER